Model Exported from COBRA Toolbox (emilpaulitz/PCM), a genome-scale metabolic model of an organism or community that the file does not name: subsystems with one or two reactions (part 1 of 3)

MetaCyc:L-glutamate biosynthesis V
1. L-glutamate:ferredoxin oxidoreductase (transaminating) (R00021), EC 1.4.7.1
   alpha-Ketoglutarate, 2-Oxoglutarate + Glutamine + 2 H+, proton + 2 Reduced ferredoxin => 2 Glutamate + 2 Oxidized ferredoxin  (chloroplast)
   Genes: LOC101254281 or lcl_NC_015440.3_prot_XP_004234830.1_1203 or lcl_NC_015440.3_prot_XP_004234955.1_1558 or lcl_NC_015440.3_prot_XP_010318008.1_1559 or lcl_NC_015440.3_prot_XP_010318009.1_1560

MetaCyc:ammonia assimilation cycle II
1. L-glutamate:ferredoxin oxidoreductase (transaminating) (R00021), EC 1.4.7.1
   alpha-Ketoglutarate, 2-Oxoglutarate + Glutamine + 2 H+, proton + 2 Reduced ferredoxin => 2 Glutamate + 2 Oxidized ferredoxin  (chloroplast)
   Genes: LOC101254281 or lcl_NC_015440.3_prot_XP_004234830.1_1203 or lcl_NC_015440.3_prot_XP_004234955.1_1558 or lcl_NC_015440.3_prot_XP_010318008.1_1559 or lcl_NC_015440.3_prot_XP_010318009.1_1560
2. Gln synthetase (GlnS_h), EC 6.3.1.2
   Adenosine 5-triphosphate + Ammonia + Glutamate => Adenosine 5-diphosphate + Orthophosphate + Glutamine + H+, proton  (chloroplast)
   Genes: GS2 or lcl_NC_015438.3_prot_NP_001310598.1_1679 or lcl_NC_015438.3_prot_NP_001310599.1_1678 or lcl_NC_015441.3_prot_NP_001309987.1_767 or lcl_NC_015442.3_prot_XP_004240034.1_1785 or lcl_NC_015442.3_prot_XP_025887016.1_1786 or lcl_NC_015448.3_prot_NP_001306784.1_681

MetaCyc:glutamate-glutamine shuttle
1. L-glutamate:ferredoxin oxidoreductase (transaminating) (R00021), EC 1.4.7.1
   alpha-Ketoglutarate, 2-Oxoglutarate + Glutamine + 2 H+, proton + 2 Reduced ferredoxin => 2 Glutamate + 2 Oxidized ferredoxin  (chloroplast)
   Genes: LOC101254281 or lcl_NC_015440.3_prot_XP_004234830.1_1203 or lcl_NC_015440.3_prot_XP_004234955.1_1558 or lcl_NC_015440.3_prot_XP_010318008.1_1559 or lcl_NC_015440.3_prot_XP_010318009.1_1560
2. Gln synthetase (GlnS_h), EC 6.3.1.2
   Adenosine 5-triphosphate + Ammonia + Glutamate => Adenosine 5-diphosphate + Orthophosphate + Glutamine + H+, proton  (chloroplast)
   Genes: GS2 or lcl_NC_015438.3_prot_NP_001310598.1_1679 or lcl_NC_015438.3_prot_NP_001310599.1_1678 or lcl_NC_015441.3_prot_NP_001309987.1_767 or lcl_NC_015442.3_prot_XP_004240034.1_1785 or lcl_NC_015442.3_prot_XP_025887016.1_1786 or lcl_NC_015448.3_prot_NP_001306784.1_681

Isoquinoline alkaloid biosynthesis
1. 1,2-benzenediol:oxygen oxidoreductase (R00031), EC 1.10.3.1, 1.14.18.1
   O2, oxygen + 2 L-Tyrosine => 2 3,4-Dihydroxy-L-phenylalanine  (chloroplast)
   Genes: LOC101259064 or LOC101259357 or LOC101260075 or PPO

MetaCyc:L-glutamate biosynthesis IV
1. L-glutamate:NAD+ oxidoreductase (transaminating) (R00093), EC 1.4.1.14
   NADH + alpha-Ketoglutarate, 2-Oxoglutarate + Glutamine + H+, proton => NAD+ + 2 Glutamate  (chloroplast)
   Genes: lcl_NC_015440.3_prot_XP_004234955.1_1558 or lcl_NC_015440.3_prot_XP_010318008.1_1559 or lcl_NC_015440.3_prot_XP_010318009.1_1560

MetaCyc:ammonia assimilation cycle I
1. L-glutamate:NAD+ oxidoreductase (transaminating) (R00093), EC 1.4.1.14
   NADH + alpha-Ketoglutarate, 2-Oxoglutarate + Glutamine + H+, proton => NAD+ + 2 Glutamate  (chloroplast)
   Genes: lcl_NC_015440.3_prot_XP_004234955.1_1558 or lcl_NC_015440.3_prot_XP_010318008.1_1559 or lcl_NC_015440.3_prot_XP_010318009.1_1560
2. Gln synthetase (GlnS_h), EC 6.3.1.2
   Adenosine 5-triphosphate + Ammonia + Glutamate => Adenosine 5-diphosphate + Orthophosphate + Glutamine + H+, proton  (chloroplast)
   Genes: GS2 or lcl_NC_015438.3_prot_NP_001310598.1_1679 or lcl_NC_015438.3_prot_NP_001310599.1_1678 or lcl_NC_015441.3_prot_NP_001309987.1_767 or lcl_NC_015442.3_prot_XP_004240034.1_1785 or lcl_NC_015442.3_prot_XP_025887016.1_1786 or lcl_NC_015448.3_prot_NP_001306784.1_681

MetaCyc:glutathione-peroxide redox reactions
1. glutathione:NADP+ oxidoreductase (R00115), EC 1.8.1.7
   NADPH + H+, proton + Glutathione disulfide => NADP+ + 2 Glutathione  (chloroplast)
   Genes: GR

MetaCyc:UTP and CTP de novo biosynthesis
1. ATP:UMP phosphotransferase (R00158), EC 2.7.4.14, 2.7.4.22
   Adenosine 5-triphosphate + Uridine 5-phosphate <=> Adenosine 5-diphosphate + Uridine diphosphate  (chloroplast)
   Genes: LOC101267587
2. ATP:UDP phosphotransferase (R00156), EC 2.7.4.6
   Adenosine 5-triphosphate + Uridine diphosphate => Adenosine 5-diphosphate + Uridine triphosphate  (chloroplast)
   Genes: LOC101244761 or LOC101262221

MetaCyc:glycine degradation
1. L-serine ammonia-lyase (R00220), EC 4.3.1.19, 4.3.1.17
   Serine => Ammonia + Pyruvate  (chloroplast)
   Genes: LOC100037737 or LOC101244823 or LOC543983

MetaCyc:ethanol degradation II
1. Acetate:CoA ligase (AMP-forming) (R00235), EC 6.2.1.1
   Adenosine 5-triphosphate + CoA + Acetate => Diphosphate, Pyrophosphate + Adenosine 5-monophosphate + [FA0705] CoA 2:0 [Acetyl coenzyme A]  (chloroplast)
   Genes: lcl_NC_015439.3_prot_XP_004231738.1_3993 or lcl_NC_015439.3_prot_XP_010315888.1_3994 or lcl_NC_015444.3_prot_XP_004242910.1_635

MetaCyc:L-glutamine degradation I
1. L-glutamine amidohydrolase (R00256), EC 1.4.7.1, 2.6.1.85, 6.3.4.2, 6.3.5.5
   H2O, water + Glutamine => Ammonia + Glutamate  (chloroplast)
   Genes: LOC101254281 or lcl_NC_015440.3_prot_XP_004234830.1_1203 or lcl_NC_015440.3_prot_XP_004234955.1_1558 or lcl_NC_015440.3_prot_XP_010318008.1_1559 or lcl_NC_015440.3_prot_XP_010318009.1_1560

MetaCyc:L-alanine biosynthesis II
1. L-alanine:2-oxoglutarate aminotransferase (R00258), EC 2.6.1.2
   alpha-Ketoglutarate, 2-Oxoglutarate + L-Alanine <=> Pyruvate + Glutamate  (chloroplast)
   Genes: LOC101260239 or lcl_NC_015438.3_prot_XP_004228555.1_331 or lcl_NC_015440.3_prot_XP_010318451.1_3751 or lcl_NC_015440.3_prot_XP_025886029.1_3750 or lcl_NC_015442.3_prot_XP_004239121.1_911

MetaCyc:L-alanine degradation II (to D-lactate)
1. L-alanine:2-oxoglutarate aminotransferase (R00258), EC 2.6.1.2
   alpha-Ketoglutarate, 2-Oxoglutarate + L-Alanine <=> Pyruvate + Glutamate  (chloroplast)
   Genes: LOC101260239 or lcl_NC_015438.3_prot_XP_004228555.1_331 or lcl_NC_015440.3_prot_XP_010318451.1_3751 or lcl_NC_015440.3_prot_XP_025886029.1_3750 or lcl_NC_015442.3_prot_XP_004239121.1_911
2. L-glutamate:NAD+ oxidoreductase (deaminating) (R00243), EC 1.4.1.14, 1.4.1.2, 1.4.1.3
   H2O, water + NAD+ + Glutamate <=> NADH + Ammonia + alpha-Ketoglutarate, 2-Oxoglutarate + H+, proton  (chloroplast)
   Genes: lcl_NC_015440.3_prot_XP_004234955.1_1558 or lcl_NC_015440.3_prot_XP_010318008.1_1559 or lcl_NC_015440.3_prot_XP_010318009.1_1560
   Note: Imported from aragem model, gpr from Uniprot

MetaCyc:L-alanine degradation III
1. L-alanine:2-oxoglutarate aminotransferase (R00258), EC 2.6.1.2
   alpha-Ketoglutarate, 2-Oxoglutarate + L-Alanine <=> Pyruvate + Glutamate  (chloroplast)
   Genes: LOC101260239 or lcl_NC_015438.3_prot_XP_004228555.1_331 or lcl_NC_015440.3_prot_XP_010318451.1_3751 or lcl_NC_015440.3_prot_XP_025886029.1_3750 or lcl_NC_015442.3_prot_XP_004239121.1_911

MetaCyc:reactive oxygen species degradation
1. superoxide:superoxide oxidoreductase (R00275), EC 1.15.1.1
   2 H+, proton + 2 Superoxide <=> O2, oxygen + Hydrogen peroxide  (chloroplast)
   Genes: FESOD or LOC101248277 or SODCP.2

MetaCyc:superoxide radicals degradation
1. superoxide:superoxide oxidoreductase (R00275), EC 1.15.1.1
   2 H+, proton + 2 Superoxide <=> O2, oxygen + Hydrogen peroxide  (chloroplast)
   Genes: FESOD or LOC101248277 or SODCP.2

MetaCyc:malate-oxaloacetate shuttle I
1. (S)-malate:NAD+ oxidoreductase (R00342), EC 1.1.1.37
   NAD+ + Malate <=> NADH + Oxaloacetate + H+, proton  (chloroplast)
   Genes: LOC101248141 or LOC101258932

MetaCyc:malate-oxaloacetate shuttle II
1. (S)-malate:NAD+ oxidoreductase (R00342), EC 1.1.1.37
   NAD+ + Malate <=> NADH + Oxaloacetate + H+, proton  (chloroplast)
   Genes: LOC101248141 or LOC101258932
2. (S)-malate:NADP+ oxidoreductase (R00343), EC 1.1.1.82
   NADP+ + Malate <=> NADPH + Oxaloacetate + H+, proton  (chloroplast)
   Genes: chMDH or lcl_NC_015448.3_prot_NP_001234056.1_374 or mdh

MetaCyc:L-aspartate biosynthesis
1. L-Aspartate:2-oxoglutarate aminotransferase (R00355), EC 2.6.1.1
   alpha-Ketoglutarate, 2-Oxoglutarate + Aspartate <=> Glutamate + Oxaloacetate  (chloroplast)
   Genes: LOC101261642 or lcl_NC_015441.3_prot_NP_001234609.1_1641 or lcl_NC_015445.3_prot_XP_004244943.1_796 or lcl_NC_015445.3_prot_XP_010324870.1_797

MetaCyc:L-aspartate degradation I
1. L-Aspartate:2-oxoglutarate aminotransferase (R00355), EC 2.6.1.1
   alpha-Ketoglutarate, 2-Oxoglutarate + Aspartate <=> Glutamate + Oxaloacetate  (chloroplast)
   Genes: LOC101261642 or lcl_NC_015441.3_prot_NP_001234609.1_1641 or lcl_NC_015445.3_prot_XP_004244943.1_796 or lcl_NC_015445.3_prot_XP_010324870.1_797

MetaCyc:L-homoserine biosynthesis
1. ATP:L-aspartate 4-phosphotransferase (R00480), EC 2.7.2.4
   Adenosine 5-triphosphate + Aspartate => Adenosine 5-diphosphate + Aspartyl-4-phosphate  (chloroplast)
   Genes: LOC101258399 or LOC101258465 or lcl_NC_015438.3_prot_XP_004228743.1_39 or lcl_NC_015438.3_prot_XP_010316459.1_38
2. L-Aspartate-4-semialdehyde:NADP+ oxidoreductase (phosphorylating) (R02291), EC 1.2.1.11
   NADP+ + Orthophosphate + Aspartate 4-semialdehyde <=> NADPH + H+, proton + Aspartyl-4-phosphate  (chloroplast)

MetaCyc:CMP phosphorylation
1. ATP:CMP phosphotransferase (R00512), EC 2.7.4.14, 2.7.4.25
   Adenosine 5-triphosphate + Cytidine 5-monophosphate <=> Adenosine 5-diphosphate + CDP  (chloroplast)
   Note: Imported from aragem model, gpr from Uniprot
2. ATP:CDP phosphotransferase (R00570), EC 2.7.4.6
   Adenosine 5-triphosphate + CDP => Adenosine 5-diphosphate + Cytidine triphosphate  (chloroplast)
   Genes: LOC101244761 or LOC101262221

MetaCyc:L-cysteine biosynthesis I
1. acetyl-CoA:L-serine O-acetyltransferase (R00586), EC 2.3.1.30
   [FA0705] CoA 2:0 [Acetyl coenzyme A] + Serine => CoA + O-Acetyl-L-serine  (chloroplast)
   Genes: LOC101245503 or LOC101257583
2. O3-acetyl-L-serine:hydrogen-sulfide 2-amino-2-carboxyethyltransferase; (R00897), EC 2.5.1.47
   Hydrosulfide + O-Acetyl-L-serine => Acetate + Cysteine  (chloroplast)
   Genes: LOC101254617

MetaCyc:glycerol-3-phosphate shuttle
1. sn-Glycerol-3-phosphate:NAD+ 2-oxidoreductase (R00842), EC 1.1.1.8
   NADH + H+, proton + Dihydroxyacetone phosphate => NAD+ + sn-Glycerol 3-phosphate  (chloroplast)
   Genes: lcl_NC_015439.3_prot_XP_004233311.1_1027 or lcl_NC_015439.3_prot_XP_025885063.1_1026 or lcl_NC_015443.3_prot_XP_004240858.1_785

MetaCyc:glutathione biosynthesis
1. L-glutamate:L-cysteine gamma-ligase (ADP-forming) (R00894), EC 6.3.2.2
   Adenosine 5-triphosphate + Glutamate + Cysteine => Adenosine 5-diphosphate + Orthophosphate + gamma-L-Glutamyl-L-cysteine  (chloroplast)
   Genes: GSH1
2. gamma-L-glutamyl-L-cysteine:glycine ligase (ADP-forming) (R00497), EC 6.3.2.3
   Adenosine 5-triphosphate + Glycine + gamma-L-Glutamyl-L-cysteine => Adenosine 5-diphosphate + Orthophosphate + Glutathione + 2 H+, proton  (chloroplast)
   Note: Imported from aragem model, gpr from Uniprot

MetaCyc:beta-alanine biosynthesis II
1. 3-hydroxypropanoate:NAD+ oxidoreductase (R01608), EC 1.1.1.59
   NAD+ + 3-Hydroxypropanoate <=> NADH + H+, proton + 3-Oxopropanoate  (chloroplast)
   Note: Evidence and GPR from Uniprot or BRENDA
2. Propanoate:CoA ligase (AMP-forming) (R00925), EC 6.2.1.1
   Adenosine 5-triphosphate + CoA + 4 H+, proton + Propanoate => Diphosphate, Pyrophosphate + Adenosine 5-monophosphate + Propanoyl-CoA  (chloroplast)
   Genes: lcl_NC_015439.3_prot_XP_004231738.1_3993 or lcl_NC_015439.3_prot_XP_010315888.1_3994 or lcl_NC_015444.3_prot_XP_004242910.1_635

MetaCyc:pentose phosphate pathway (non-oxidative branch) I
1. D-Fructose 6-phosphate:D-glyceraldehyde-3-phosphate glycolaldehyde transferase (R01067), EC 2.2.1.1
   D-Fructose 6-phosphate + Glyceraldehyde 3-phosphate <=> 2 H+, proton + Xylulose 5-phosphate + Erythrose 4-phosphate  (chloroplast)
   Genes: LOC101245299 or LOC101265735 or lcl_NC_015442.3_prot_XP_004240048.1_1764 or lcl_NC_015447.3_prot_XP_004248560.1_711
2. D-Ribulose-5-phosphate 3-epimerase (R01529), EC 5.1.3.1
   Ribulose 5-phosphate <=> Xylulose 5-phosphate  (chloroplast)
   Genes: LOC101264109 or lcl_NC_015440.3_prot_NP_001333814.1_2835

MetaCyc:adenosine deoxyribonucleotides de novo biosynthesis I
1. ATP:dADP phosphotransferase (R01137), EC 2.7.4.6
   Adenosine 5-triphosphate + dADP => Adenosine 5-diphosphate + dATP  (chloroplast)
   Genes: LOC101244761 or LOC101262221

MetaCyc:photosynthesis light reactions I (plastocyanin)
1. Ferredoxin:NADP+ oxidoreductase (R01195), EC 1.18.1.2
   NADP+ + H+, proton + 2 Reduced ferredoxin <=> NADPH + 2 Oxidized ferredoxin  (chloroplast)
   Genes: lcl_NC_015439.3_prot_XP_019067721.1_577 and lcl_NC_015439.3_prot_XP_019067721.1_577

MetaCyc:L-phenylalanine biosynthesis III (cytosolic, plants)
1. prephenate hydro-lyase (decarboxylating; phenylpyruvate-forming) (R01373), EC 4.2.1.91, 4.2.1.51
   H+, proton + Prephenate <=> H2O, water + CO2, carbon dioxide + Phenylpyruvate  (chloroplast)
   Genes: LOC101247331 or LOC101247693 or LOC101251252 or lcl_NC_015443.3_prot_XP_004241304.1_2666 or lcl_NC_015448.3_prot_XP_004251016.1_1914

MetaCyc:L-citrulline degradation
1. ATP:carbamate phosphotransferase (R01395), EC 6.3.5.5
   Adenosine 5-triphosphate + Carbamate <=> Adenosine 5-diphosphate + H+, proton + Carbamoyl phosphate  (chloroplast)
   Genes: lcl_NC_015443.3_prot_XP_004241264.3_2746
2. Carbamoyl-phosphate:L-ornithine carbamoyltransferase (R01398), EC 2.1.3.3
   L-Ornithine + Carbamoyl phosphate <=> Orthophosphate + L-Citrulline  (chloroplast)
   Genes: LOC101246902 or OTC

MetaCyc:L-threonine biosynthesis
1. H-Ser kinase (HSerK_h), EC 2.7.1.39
   Adenosine 5-triphosphate + Homoserine => Adenosine 5-diphosphate + H+, proton + O-Phosphohomoserine  (chloroplast)
   Genes: LOC101248664
2. O-phospho-L-homoserine phosphate-lyase (adding water;L-threonine-forming) (R01466), EC 4.2.3.1
   H2O, water + O-Phosphohomoserine => Orthophosphate + L-Threonine  (chloroplast)
   Genes: LOC101244777 or LOC101260521 or lcl_NC_015440.3_prot_XP_025886014.1_3661 or lcl_NC_015443.3_prot_XP_004241890.1_1493

MetaCyc:3-dehydroquinate biosynthesis I
1. Phosphoenolpyruvate:D-erythrose-4-phosphate C-(1-carboxyvinyl)transferase (phosphate hydrolysing, 2-carboxy-2-oxoethyl-forming) (R01826), EC 2.5.1.54
   H2O, water + Phosphoenolpyruvate + Erythrose 4-phosphate <=> Orthophosphate + 3-Deoxy-D-arabino-heptulosonate-7-phosphate  (chloroplast)
   Genes: LOC544152 or LOC544153 or lcl_NC_015441.3_prot_NP_001234418.1_2225 or lcl_NC_015448.3_prot_NP_001234415.2_510
2. 2-Dehydro-3-deoxy-D-arabino-heptonate 7-phosphate phosphate-lyase (cyclyzing) (R03083), EC 4.2.3.4
   3-Deoxy-D-arabino-heptulosonate-7-phosphate => Orthophosphate + 3-Dehydroquinate  (chloroplast)
   Genes: DHQS

MetaCyc:GDP-mannose biosynthesis
1. alpha-D-Glucose 6-phosphate ketol-isomerase (R02740), EC 5.3.1.9
   alpha-D-Glucose 6-phosphate <=> D-Fructose 6-phosphate  (chloroplast)
   Genes: GPI1 or lcl_NC_015441.3_prot_NP_001234583.2_2293
2. D-mannose-6-phosphate aldose-ketose-isomerase (R00772), EC 5.3.1.8
   2 H+, proton + D-Mannose 6-phosphate => D-Fructose 6-phosphate  (chloroplast)
   Genes: Potri.004G099100 or Potri.017G115500
   Note: Evidence and GPR from Uniprot or BRENDA

MetaCyc:gallate biosynthesis
1. 3-dehydroquinate hydro-lyase (R03084), EC 4.2.1.10
   3-Dehydroquinate <=> H2O, water + 3-Dehydroshikimate  (chloroplast)

MetaCyc:L-proline biosynthesis I (from L-glutamate)
1. (spontaneous) (R03314)
   L-glutamic <=> H2O, water + H+, proton + (S)-1-pyrroline-5-carboxylate  (chloroplast)

MetaCyc:L-proline biosynthesis III (from L-ornithine)
1. (spontaneous) (R03314)
   L-glutamic <=> H2O, water + H+, proton + (S)-1-pyrroline-5-carboxylate  (chloroplast)
2. L-ornithine:2-oxo-acid aminotransferase (R00667), EC 2.6.1.13
   alpha-Ketoglutarate, 2-Oxoglutarate + L-Ornithine + H+, proton <=> Glutamate + L-glutamic  (chloroplast)
   Note: Evidence and GPR from Uniprot or BRENDA

MetaCyc:L-proline degradation I
1. (spontaneous) (R03314)
   L-glutamic <=> H2O, water + H+, proton + (S)-1-pyrroline-5-carboxylate  (chloroplast)

MetaCyc:beta-carotene biosynthesis
1. carotenoid beta-end group lyase (decyclizing) (R05341), EC 5.5.1.19
   Lycopene => gamma-carotene  (chloroplast)
   Genes: NSY or lcl_NC_015441.3_prot_NP_001234226.1_1057 or lcl_NC_015441.3_prot_NP_001303688.1_1058 or lcl_NC_015447.3_prot_XP_010312096.1_1735
2. carotenoid beta-end group lyase (decyclizing) (R03824), EC 5.5.1.19
   gamma-carotene => beta-Carotene  (chloroplast)
   Genes: NSY or lcl_NC_015441.3_prot_NP_001234226.1_1057 or lcl_NC_015441.3_prot_NP_001303688.1_1058 or lcl_NC_015447.3_prot_XP_010312096.1_1735

MetaCyc:S-adenosyl-L-methionine salvage II
1. S-adenosyl-L-homocysteine hydrolase (R00192), EC 3.13.2.1
   H2O, water + Adenosylhomocysteine => Homocysteine + Adenosine  (chloroplast)
   Genes: Potri.001G320500 or Potri.017G059400
   Note: Evidence and GPR from Uniprot or BRENDA
2. 5-Methyltetrahydropteroyltri-L-glutamate:L-homocysteine S-methyltransferase (R04405), EC 2.1.1.14
   Homocysteine + 5-Methyltetrahydropteroyltri-L-glutamate => L-Methionine + Tetrahydropteroyltri-L-glutamate  (chloroplast)
   Genes: LOC101250617 or lcl_NC_015447.3_prot_NP_001306983.1_2000 or lcl_NC_015447.3_prot_XP_010312196.1_1999

MetaCyc:violaxanthin, antheraxanthin and zeaxanthin interconversion
1. zeaxanthin,NADH:oxygen oxidoreductase (R06946), EC 1.14.15.21
   O2, oxygen + 2 H+, proton + 2 Reduced ferredoxin + Zeaxanthin => H2O, water + 2 Oxidized ferredoxin + Antheraxanthin  (chloroplast)
2. zeaxanthin,NADH:oxygen oxidoreductase (R06947), EC 1.14.15.21
   O2, oxygen + 2 H+, proton + 2 Reduced ferredoxin + Antheraxanthin => H2O, water + 2 Oxidized ferredoxin + Violaxanthin  (chloroplast)

MetaCyc:neoxanthin biosynthesis
1. violaxanthin-neoxanthin isomerase (epoxide-opening) (R06948), EC 5.3.99.9
   Violaxanthin <=> neoxanthin  (chloroplast)
2. rxn04758 (R06949), EC 1.14.15.24
   neoxanthin <=> 9'-cis-Neoxanthin  (chloroplast)
   Genes: lcl_NC_015440.3_prot_NP_001265981.1_401 or lcl_NC_015443.3_prot_NP_001234348.1_660

MetaCyc:abscisic acid biosynthesis
1. 9'-cis-Neoxanthin:9-cis-epoxycarotenoid dioxygenase (R06952), EC 1.13.11.51
   O2, oxygen + 9'-cis-Neoxanthin <=> Xanthoxin + C25-Allenic-apo-aldehyde  (chloroplast)

MetaCyc:zeaxanthin biosynthesis
1. beta-carotene,reduced ferredoxin [iron-sulfur] cluster:oxygen 3-oxidoreductase (R07558), EC 1.14.15.24
   O2, oxygen + 2 H+, proton + 2 Reduced ferredoxin + beta-Carotene => H2O, water + 2 Oxidized ferredoxin + beta-Cryptoxanthin  (chloroplast)
   Genes: lcl_NC_015440.3_prot_NP_001265981.1_401 or lcl_NC_015443.3_prot_NP_001234348.1_660
2. beta-cryptoxanthin,reduced ferredoxin [iron-sulfur] cluster:oxygen 3-oxidoreductase (R07559), EC 1.14.15.24
   O2, oxygen + 2 H+, proton + 2 Reduced ferredoxin + beta-Cryptoxanthin => H2O, water + 2 Oxidized ferredoxin + Zeaxanthin  (chloroplast)
   Genes: lcl_NC_015440.3_prot_NP_001265981.1_401 or lcl_NC_015443.3_prot_NP_001234348.1_660

MetaCyc:UDP-alpha-D-glucose biosynthesis
1. Phosphoglucomutase (PGM_h), EC 5.4.2.2
   beta-D-glucose 6-phosphate <=> Glucose 1-phosphate  (chloroplast)
   Genes: LOC101267287 or lcl_NC_015440.3_prot_XP_004234144.1_240 or lcl_NC_015441.3_prot_XP_004237570.2_1229 or lcl_NC_015441.3_prot_XP_004237571.1_1227 or lcl_NC_015441.3_prot_XP_010319883.1_1228
2. alpha-D-glucose 1,6-phosphomutase (R08639), EC 5.4.2.2
   2 H+, proton + Glucose 1-phosphate <=> D-Glucose 6-phosphate  (chloroplast)
   Genes: LOC101267287 or lcl_NC_015440.3_prot_XP_004234144.1_240

MetaCyc:ascorbate glutathione cycle
1. L-ascorbate peroxidase (R09540), EC 1.11.1.11
   Hydrogen peroxide + 2 Ascorbate => 2 H2O, water + 2 Monodehydroascorbate  (chloroplast)
   Genes: APX6 or APX7

MetaCyc:CO2 fixation into oxaloacetate (anaplerotic)
1. carbonate hydro-lyase (carbon-dioxide-forming) (R10092), EC 4.2.1.1
   H+, proton + Bicarbonate <=> H2O, water + CO2, carbon dioxide  (chloroplast)
   Genes: ca2

MetaCyc:cyanate degradation
1. carbonate hydro-lyase (carbon-dioxide-forming) (R10092), EC 4.2.1.1
   H+, proton + Bicarbonate <=> H2O, water + CO2, carbon dioxide  (chloroplast)
   Genes: ca2
2. carbamate hydro-lyase; (R03546), EC 4.2.1.104
   H+, proton + Bicarbonate + Cyanate => CO2, carbon dioxide + Carbamate  (chloroplast)
   Genes: Potri.010G068200
   Note: Evidence and GPR from Uniprot or BRENDA

MetaCyc:assimilatory sulfate reduction IV
1. ATP sulfurylase (ATPSL_h), EC 2.7.7.4
   Adenosine 5-triphosphate + Sulfate + H+, proton => Diphosphate, Pyrophosphate + Adenosine 5-phosphosulfate  (chloroplast)
   Genes: LOC101256557 or LOC101259979 or lcl_NC_015440.3_prot_XP_004234019.3_40 or lcl_NC_015440.3_prot_XP_004234020.1_41 or lcl_NC_015446.3_prot_XP_004247614.1_2034
2. SO3 reductase (SO3R_h), EC 1.8.7.1
   7 H+, proton + Sulfite + 6 Reduced ferredoxin => 3 H2O, water + 6 Oxidized ferredoxin + Hydrosulfide  (chloroplast)
   Genes: LOC101055609

MetaCyc:sulfate activation for sulfonation
1. ATP sulfurylase (ATPSL_h), EC 2.7.7.4
   Adenosine 5-triphosphate + Sulfate + H+, proton => Diphosphate, Pyrophosphate + Adenosine 5-phosphosulfate  (chloroplast)
   Genes: LOC101256557 or LOC101259979 or lcl_NC_015440.3_prot_XP_004234019.3_40 or lcl_NC_015440.3_prot_XP_004234020.1_41 or lcl_NC_015446.3_prot_XP_004247614.1_2034

UMP synthesis
1. CBP synthase (CBPS_h), EC 6.3.5.5
   H2O, water + 2 Adenosine 5-triphosphate + Glutamine + Bicarbonate => 2 Adenosine 5-diphosphate + Orthophosphate + Glutamate + 2 H+, proton + Carbamoyl phosphate  (chloroplast)
   Genes: lcl_NC_015443.3_prot_XP_004241264.3_2746 and At3g27740

MetaCyc:L-glutamine biosynthesis I
1. Gln synthetase (GlnS_h), EC 6.3.1.2
   Adenosine 5-triphosphate + Ammonia + Glutamate => Adenosine 5-diphosphate + Orthophosphate + Glutamine + H+, proton  (chloroplast)
   Genes: GS2 or lcl_NC_015438.3_prot_NP_001310598.1_1679 or lcl_NC_015438.3_prot_NP_001310599.1_1678 or lcl_NC_015441.3_prot_NP_001309987.1_767 or lcl_NC_015442.3_prot_XP_004240034.1_1785 or lcl_NC_015442.3_prot_XP_025887016.1_1786 or lcl_NC_015448.3_prot_NP_001306784.1_681

glutamine synthesis
1. Gln synthetase (GlnS_h), EC 6.3.1.2
   Adenosine 5-triphosphate + Ammonia + Glutamate => Adenosine 5-diphosphate + Orthophosphate + Glutamine + H+, proton  (chloroplast)
   Genes: GS2 or lcl_NC_015438.3_prot_NP_001310598.1_1679 or lcl_NC_015438.3_prot_NP_001310599.1_1678 or lcl_NC_015441.3_prot_NP_001309987.1_767 or lcl_NC_015442.3_prot_XP_004240034.1_1785 or lcl_NC_015442.3_prot_XP_025887016.1_1786 or lcl_NC_015448.3_prot_NP_001306784.1_681

THF recycling
1. For dehydrogenase (ForDH_h), EC 1.2.1.2
   NADH + CO2, carbon dioxide <=> NAD+ + Formate  (chloroplast)
   Genes: lcl_NC_015439.3_prot_NP_001234857.1_2985
2. For-THF ligase (ForTHFL_h), EC 6.3.4.3
   Adenosine 5-triphosphate + Formate + 5,6,7,8-Tetrahydrofolate => Adenosine 5-diphosphate + Orthophosphate + 10-Formyltetrahydrofolate  (chloroplast)
   Genes: lcl_NC_015438.3_prot_XP_004228600.1_162

MetaCyc:NADP biosynthesis
1. NAD kinase (NADK_h), EC 2.7.1.23
   Adenosine 5-triphosphate + NAD+ => NADP+ + Adenosine 5-diphosphate + H+, proton  (chloroplast)
   Genes: LOC101266835

NADP synthesis
1. NAD kinase (NADK_h), EC 2.7.1.23
   Adenosine 5-triphosphate + NAD+ => NADP+ + Adenosine 5-diphosphate + H+, proton  (chloroplast)
   Genes: LOC101266835

MetaCyc:nitrate reduction II (assimilatory)
1. Fd-NO2 reductase (NO2R_h), EC 1.7.7.1
   8 H+, proton + Nitrite + 6 Reduced ferredoxin => 2 H2O, water + Ammonia + 6 Oxidized ferredoxin  (chloroplast)
   Genes: LOC778326 or nii1

nitrate assimilation
1. Fd-NO2 reductase (NO2R_h), EC 1.7.7.1
   8 H+, proton + Nitrite + 6 Reduced ferredoxin => 2 H2O, water + Ammonia + 6 Oxidized ferredoxin  (chloroplast)
   Genes: LOC778326 or nii1

pyrophosphate recycling
1. inorganic PPiase (PPiase_h), EC 3.6.1.1
   H2O, water + Diphosphate, Pyrophosphate => 2 Orthophosphate + H+, proton  (chloroplast)
   Genes: LOC101264469 or lcl_NC_015447.3_prot_XP_004248784.1_1042 or lcl_NC_015447.3_prot_XP_025883569.1_1043

NAD synthesis
1. Quinolinate synthase (QS_h), EC 2.5.1.72
   Dihydroxyacetone phosphate + iminoaspartate => 2 H2O, water + Orthophosphate + H+, proton + quinolinate  (chloroplast)
   Genes: LOC101246910
2. quinolinic acid phosphoribosyltransferase (QAPRTase_h), EC 2.4.2.19
   2 H+, proton + 5-Phosphoribosyl 1-pyrophosphate + quinolinate => CO2, carbon dioxide + Diphosphate, Pyrophosphate + Nicotinic acid ribonucleotide  (chloroplast)
   Genes: qpt

PRPP synthesis
1. R5P diphosphokinase (R5PDPK_h), EC 2.7.6.1
   Adenosine 5-triphosphate + D-Ribose 5-phosphate => Adenosine 5-monophosphate + H+, proton + 5-Phosphoribosyl 1-pyrophosphate  (chloroplast)
   Genes: LOC101244195 or LOC101262942 or lcl_NC_015443.3_prot_XP_010322877.1_1391 or lcl_NC_015445.3_prot_XP_004245875.1_1950 or lcl_NC_015447.3_prot_XP_004248541.1_776 or lcl_NC_015447.3_prot_XP_019071643.1_777

pyruvate decarboxylation
1. Pyr dehydrogenase (PyrDH2_h), EC 1.2.4.1
   (R)-N6-lipoyl-L-lysyl-[protein] + 2-(alpha-Hydroxyethyl)thiamine diphosphate => ThPP, Thiamine pyrophosphate + (R)-N6-(S8-acetyldihydrolipoyl)-L-lysine residue  (chloroplast)
   Genes: LOC101252977 or LOC101256355 or LOC101256654 or LOC101268205 or lcl_NC_015441.3_prot_XP_004236890.1_378 or lcl_NC_015441.3_prot_XP_010319368.1_379 or lcl_NC_015445.3_prot_XP_004244808.1_659 or lcl_NC_015449.3_prot_XP_004251713.1_421 or lcl_NC_015449.3_prot_XP_004251714.1_422
2. DHL acetyltransferase (DHLAcT_h), EC 2.3.1.12
   CoA + (R)-N6-(S8-acetyldihydrolipoyl)-L-lysine residue <=> [FA0705] CoA 2:0 [Acetyl coenzyme A] + (R)-N6-dihydrolipoyl-L-lysyl-(protein)  (chloroplast)
   Genes: LOC101264480

MetaCyc:UDP-alpha-D-galactose biosynthesis
1. UDPG epimerase (UGE_h), EC 5.1.3.2
   UDP-Glucose <=> UDP-alpha-D-galactose  (chloroplast)

UDP-galactose synthesis
1. UDPG epimerase (UGE_h), EC 5.1.3.2
   UDP-Glucose <=> UDP-alpha-D-galactose  (chloroplast)

lysophosphatidic acid synthesis, chloroplast
1. glycerol 3-phosphate acyltransferase (GPAT_h1), EC 2.3.1.15
   sn-Glycerol 3-phosphate [chloroplast] + [FA0706] 16:0-acp [Hexadecanoyl-[acyl-carrier-protein]] [chloroplast] => holo-[acyl-carrier-protein] [chloroplast] + [GP1005] LPA(16:0/0:0) [chloroplastMembrane]
   Genes: GPAT
   Evidence: PMID 16774646
2. glycerol 3-phosphate acyltransferase (GPAT_h2), EC 2.3.1.15
   sn-Glycerol 3-phosphate [chloroplast] + [FA0706] 18:1(9Z)-acp [Oleoyl-(acyl-carrier-protein)] [chloroplast] => holo-[acyl-carrier-protein] [chloroplast] + [GP1005] LPA(18:1(9Z)/0:0), prokaryotic [chloroplastMembrane]
   Genes: GPAT
   Evidence: PMID 16774646

phosphatidic acid synthesis, chloroplast
1. 1-acyl-sn-glycerol-3-phosphate acyltransferase (LPAT_h1), EC 2.3.1.n4
   [FA0706] 16:0-acp [Hexadecanoyl-[acyl-carrier-protein]] [chloroplast] + [GP1005] LPA(16:0/0:0) [chloroplastMembrane] => holo-[acyl-carrier-protein] [chloroplast] + [GP1001] PA(16:0/16:0) [chloroplastMembrane]
   Evidence: PMID 15169931
2. 1-acyl-sn-glycerol-3-phosphate acyltransferase (LPAT_h2), EC 2.3.1.n4
   [FA0706] 16:0-acp [Hexadecanoyl-[acyl-carrier-protein]] [chloroplast] + [GP1005] LPA(18:1(9Z)/0:0), prokaryotic [chloroplastMembrane] => holo-[acyl-carrier-protein] [chloroplast] + [GP1001] PA(18:1(9Z)/16:0), prokaryotic [chloroplastMembrane]
   Evidence: PMID 15169931

CDP-diacylglycerol synthesis, chloroplast
1. CDP-diacylglycerol synthase (CDS_h), EC 2.7.7.41
   Cytidine triphosphate [chloroplast] + H+, proton [chloroplast] + [GP1001] PA(18:1(9Z)/16:0), prokaryotic [chloroplastMembrane] => Diphosphate, Pyrophosphate [chloroplast] + [GP1301] CDP-DG(18:1(9Z)/16:0), prokaryotic [chloroplastMembrane]

phosphatidylglycerol synthesis, chloroplast
1. omega-6 fatty acid desaturase, chloroplastic (FAD6_h14), EC 1.14.19.23
   O2, oxygen [chloroplast] + 2 H+, proton [chloroplast] + 2 Reduced ferredoxin [chloroplast] + [GP0401] PG(18:1(9Z)/16:1(3E)), prokaryotic [chloroplastMembrane] => 2 H2O, water [chloroplast] + 2 Oxidized ferredoxin [chloroplast] + [GP0401] PG(18:2(9Z,12Z)/16:1(3E)), prokaryotic [chloroplastMembrane]
   Genes: LOC101265653 or lcl_NC_015444.3_prot_NP_001317649.1_51
2. phosphatidylglycerol-phosphate phosphatase (PGPP_h), EC 3.1.3.27
   H2O, water [chloroplast] + [GP0501] PGP(18:1(9Z)/16:0), prokaryotic [chloroplastMembrane] => Orthophosphate [chloroplast] + [GP0401] PG(18:1(9Z)/16:0), prokaryotic [chloroplastMembrane]

phosphatidylglycerophosphate synthesis, chloroplast
1. phosphatidylglycerol-phosphate synthase (PGPS_h), EC 2.7.8.5
   sn-Glycerol 3-phosphate [chloroplast] + [GP1301] CDP-DG(18:1(9Z)/16:0), prokaryotic [chloroplastMembrane] => Cytidine 5-monophosphate [chloroplast] + H+, proton [chloroplast] + [GP0501] PGP(18:1(9Z)/16:0), prokaryotic [chloroplastMembrane]
   Genes: lcl_NC_015441.3_prot_XP_004236813.1_550 or lcl_NC_015441.3_prot_XP_004237537.1_1333 or lcl_NC_015441.3_prot_XP_019069084.1_1332